AGORA2 Streptococcus agalactiae CCUG 29376: Vitamin A metabolism
Organism: Streptococcus agalactiae CCUG 29376
4 reactions and 6 genes.

- NAD+ + All-trans-Retinol <-> H+ + NADH + All-trans-Retinal in the cytosol. Retinol Dehydrogenase (All-Trans) (EC 1.1.1.1, 1.1.1.105), encoded by QOR44_RS07990 [WP_001200719.1] or SAG0055_RS115145 or SAG0055_RS115150. Rhea 21287; KEGG R02124; MetaNetX MNXR103439.
- All-trans-Retinol <-> 11-cis-retinol in the cytosol. Retinol Isomerase (11-Cis) (EC 5.2.1.7), encoded by tpiA [WP_000087883.1]. MetaNetX MNXR104002.
- Palmitoyl-CoA (n-C16:0CoA) + 11-cis-retinol <-> 11-Cis-Retinyl-Palmitate + CoA in the cytosol. Long-Chain-Alcohol O-Fatty-Acyltransferase (EC 2.3.1.75, 2.3.1.76, 2.3.1.135), encoded by WP_032455489.1 or SAG0055_RS118365. KEGG R08381.
- Acyl coenzyme A + All-trans-Retinol <-> Retinyl Ester + CoA + H+ in the cytosol. Acyl-CoA:retinol O-acyltransferase, encoded by WP_032455489.1 or SAG0055_RS118365.